Benzoate degradation in Enterococcus faecalis DENG1
Subsystem of 1287066.3 (emmamglass/PATHGENN), a genome-scale metabolic model of Enterococcus faecalis DENG1. It holds 8 reactions and 7 genes.
The model file names no subsystems; reactions are grouped by the subsystem or pathway that their identifiers have in BiGG, VMH, KEGG or MetaCyc, so a group may be only a fragment of its pathway.
Gene identifiers with a prefix, such as efl:EF62_2759, appear to be sequence matches in KEGG and can belong to other species.

reaction | equation | compartment | EC | gene rule | PMID
rxn00587_c: Catechol:oxygen 2,3-oxidoreductase(decyclizing) | Catechol + O2 => 2-Hydroxymuconic semialdehyde + H+ | cytosol | 1.13.11.2 | efl:EF62_2759 or efa:EF0656 | -
rxn07602_c: 2,3-dihydroxybenzenesulfonate 2,3-dioxygenase | 3-Sulfocatechol + H2O + O2 => Sulfite + 2-Hydroxymuconate + 2 H+ | cytosol | 1.13.11.2 | efl:EF62_2759 or efa:EF0656 | -
rxn02788_c: 4-oxalocrotonate tautomerase | 2-Hydroxymuconate <=> 4-Oxalocrotonate | cytosol | 5.3.2.-, 5.3.2.6 | efa:EF2859 | -
rxn02483_c: 4-Carboxymuconolactone carboxy-lyase | 4-Carboxymuconolactone + H+ => CO2 + 3-oxoadipate-enol-lactone | cytosol | 4.1.1.44 | llj:LG36_0836 | -
rxn02144_c: 4-Carboxymethylbut-3-en-4-olide enol-lactonohydrolase | 3-oxoadipate-enol-lactone + H2O <=> 3-Oxoadipate + H+ | cytosol | 3.1.1.24 | pre:PCA10_17250 | -
rxn15641_c: 2,5-Dihydro-5-oxofuran-2-acetate lyase (decyclizing) | cis,cis-Muconate + H+ <=> (+)-Muconolactone | cytosol | 5.5.1.1 | psuu:Psuf_018500 | -
rxn02982_c: 4-Carboxy-2-Hydroxymuconate Semialdehyde Hemiacetal:Nadp+ 2-Oxidoreductase | 2-Hydroxy-2-hydropyrone-4,6-dicarboxylate + NADP <=> 2-Pyrone-4,6-dicarboxylate + NADPH + H+ | cytosol | 1.1.1.312, 1.2.1.45 | aaw:AVL56_08855 | -
rxn02981_c: 2-Hydroxy-2-hydropyrone-4,6-dicarboxylate:NAD+ 6-oxidoreductase | 2-Hydroxy-2-hydropyrone-4,6-dicarboxylate + NAD <=> NADH + H+ + 2-Pyrone-4,6-dicarboxylate | cytosol | 1.1.1.312, 1.2.1.45 | aaw:AVL56_08855 | -

Genes: efl:EF62_2759, efa:EF0656, pre:PCA10_17250, efa:EF2859, llj:LG36_0836, psuu:Psuf_018500, aaw:AVL56_08855